Biotin metabolism in Enterococcus faecalis TX0312
Subsystem of AGORA2 Enterococcus faecalis TX0312, a genome-scale metabolic model of Enterococcus faecalis TX0312, version 2.01. It holds 3 reactions and 7 genes.

1. Biotin-amide amidohydrolase (BAAH)
   Biotin amide + H2O <=> Biotin + Ammonium  (cytosol)
   Genes: HMPREF9508_RS07905 or HMPREF9508_RS06285

2. biotin-carboxyl-carrier-protein:carbon-dioxide ligase (ADP-forming) (BTNCLi)
   Holocarboxylase (biotin covalent bound to Lys residue of apoC) + ATP + Bicarbonate => ADP + Carboxybiotin-carboxyl-carrier protein + H+ + phosphate  (cytosol)
   Genes: (unknown gene and HMPREF9508_RS05775 and HMPREF9508_RS09050 and HMPREF9508_RS09060) or (WP_002382795.1 or WP_002357269.1)

3. Biotinidase (Biotin) (BTND1), EC 3.5.1.12
   Biocytin + H2O => Biotin + L-lysine  (cytosol)
   Genes: HMPREF9508_RS07905 or HMPREF9508_RS06285

Genes: HMPREF9508_RS07905, HMPREF9508_RS06285, HMPREF9508_RS05775, HMPREF9508_RS09050, HMPREF9508_RS09060, WP_002382795.1, WP_002357269.1